Organism: Mus musculus
Category: Metabolite Pathway / Metabolic
Propagated by homology from PW032857

Reactions among these elements:
1. Dihydroxyacetone phosphate + NADH => Glycerol 3-phosphate + NAD; enzyme: Glycerol-3-phosphate dehydrogenase [NAD(+)], cytoplasmic (Gpd1)
2. Decanoyl-CoA + Glycerol 3-phosphate => Coenzyme A + LysoPA(10:0/0:0); enzyme: Glycerol-3-phosphate acyltransferase (Gpam), glycerol-3-phosphate acyltransferase
3. LysoPA(10:0/0:0) + Anteisopentadecanoyl-CoA => Coenzyme A + PA(10:0/a-15:0); enzyme: 1-Acyl-sn-glycerol-3-phosphate acyltransferase (Agpat2)
4. PA(10:0/a-15:0) + Water => DG(10:0/a-15:0/0:0) + Phosphate; enzyme: Phosphatidate phosphatase (Lpin1)
5. DG(10:0/a-15:0/0:0) + Nonadecanoyl-CoA => TG(10:0/a-15:0/19:0) + Coenzyme A; enzyme: Diacylglycerol O-acyltransferase

Proteins:
Glycerol-3-phosphate dehydrogenase [NAD(+)], cytoplasmic (Gpd1, P13707); Glycerol-3-phosphate dehydrogenase [NAD(+)], cytoplasmic (Gpd1, Q5DTS5); Glycerol-3-phosphate acyltransferase; 1-acyl-sn-glycerol-3-phosphate acyltransferase

Genes in the diagram:
Gpam, Agpat1, Lpin1, Dgat1

Metabolites:
Anteisopentadecanoyl-CoA; Coenzyme A; Decanoyl-CoA; DG(10:0/a-15:0/0:0); Dihydroxyacetone phosphate; Glycerol 3-phosphate; Hydrogen Ion; LysoPA(10:0/0:0); NAD; NADH; Nonadecanoyl-CoA; PA(10:0/a-15:0); Phosphate; TG(10:0/a-15:0/19:0); Water

Description:
A triglyceride (TG, triacylglycerol, TAG, or triacylglyceride) is an ester derived from glycerol and three fatty acids. Triglycerides are the main constituents of body fat in humans and other animals, as well as vegetable fat. They are also present in the blood to enable the bidirectional transference of adipose fat and blood glucose from the liver, and are a major component of human skin oils. (Wikipedia) De novo biosynthesis of triglycerides is also known as the phosphatidic acid pathway, and it is mainly associated with the liver and adipose tissue. All membrane-localized enzymes are coloured dark green in the image. First, dihydroxyacetone phosphate (or glycerone phosphate) from glycolysis is used by the cytosolic enzyme glycerol-3-phosphate dehydrogenase [NAD(+)] to synthesize sn-glycerol 3-phosphate. Second, the mitochondrial outer membrane enzyme glycerol-3-phosphate acyltransferase esterifies an acyl-group to the sn-1 position of sn-glycerol 3-phosphate to form 1-acyl-sn-glycerol 3-phosphate (lysophosphatidic acid or LPA). The next three steps are localized to the endoplasmic reticulum membrane. The enzyme 1-acyl-sn-glycerol-3-phosphate acyltransferase converts LPA into phosphatidic acid (1,2-diacyl-sn-glycerol 3-phosphate) by esterifying an acyl-group to the sn-2 position of the glycerol backbone. Next, magnesium-dependent phosphatidate phosphatase catalyzes the conversion of phosphatidic acid into diacylglycerol. Last, the enzyme diacylglycerol O-acyltransferase synthesizes triacylglycerol from diacylglycerol and a fatty acyl-CoA.

References:
PMID 3027100, PMID 3755721, PMID 3015943, PMID 1721057, PMID 16682971, PMID 16141072, PMID 9299423, PMID 14656967, PMID 15367102, PMID 11792863, PMID 11138012, PMID 9789033

Pathway: De Novo Triacylglycerol Biosynthesis TG(10:0/a-15:0/19:0) (SMP0139605, PW141273)